One subsystem of blankName (saracardoso/Metabolic_Models), a genome-scale metabolic model of Homo sapiens: 17 reactions and 14 genes.

1. MAR03240, EC 1.3.8.7, 1.3.8.8, 1.3.8.9, 1.3.99.-
   (13Z)-eicosenoyl-CoA + FAD => FADH2 + trans,cis-2,13-eicosadienoyl-CoA  (mitochondria)
   Genes: ACADVL or ACADL or ACADM or ACAD9

2. MAR03241, EC 4.2.1.17
   H2O + trans,cis-2,13-eicosadienoyl-CoA => 3(S)-hydroxy-13-cis-eicosenoyl-CoA  (mitochondria)
   Genes: HADHA and EHHADH and ECHS1

3. MAR03242, EC 1.1.1.35, 1.1.1.211
   3(S)-hydroxy-13-cis-eicosenoyl-CoA + NAD+ => 3-oxo-13-cis-eicosenoyl-CoA + H+ + NADH  (mitochondria)
   Genes: HSD17B10 and HADHA and HADH

4. MAR03243, EC 2.3.1.16, 1.1.1.211
   3-oxo-13-cis-eicosenoyl-CoA + CoA => acetyl-CoA + cis-vaccenoyl-CoA  (mitochondria)
   Genes: HADHA and HADHB and ACAA2

5. MAR03244, EC 1.3.8.7, 1.3.8.8, 1.3.8.9, 1.3.99.-
   cis-vaccenoyl-CoA + FAD => FADH2 + trans,cis-octadeca-2,11-dienoyl-CoA  (mitochondria)
   Genes: ACADVL or ACADL or ACADM or ACAD9

6. MAR03245, EC 4.2.1.17
   H2O + trans,cis-octadeca-2,11-dienoyl-CoA => (S)-3-hydroxy-11-cis-octadecenoyl-CoA  (mitochondria)
   Genes: HADHA and EHHADH and ECHS1

7. MAR03246, EC 1.1.1.35, 1.1.1.211
   (S)-3-hydroxy-11-cis-octadecenoyl-CoA + NAD+ => 3-oxo-11-cis-octadecenoyl-CoA + H+ + NADH  (mitochondria)
   Genes: HSD17B10 and HADHA and HADH

8. MAR03247, EC 2.3.1.16, 1.1.1.211
   3-oxo-11-cis-octadecenoyl-CoA + CoA => acetyl-CoA + palmitoleoyl-CoA  (mitochondria)
   Genes: HADHA and HADHB and ACAA2

9. MAR03250, EC 1.3.8.7, 1.3.8.8, 1.3.8.9, 1.3.99.-
   FAD + palmitoleoyl-CoA => FADH2 + trans,cis-hexadeca-2,9-dienoyl-CoA  (mitochondria)
   Genes: ACADVL or ACADL or ACADM or ACAD9
   Evidence: PMID 1047780, 8973539, 11135616

10. MAR03252, EC 4.2.1.17
   H2O + trans,cis-hexadeca-2,9-dienoyl-CoA => (S)-3-hydroxypalmitoleoyl-CoA  (mitochondria)
   Genes: HADHA and EHHADH and ECHS1
   Evidence: PMID 9920399, 10407780, 9568246, 7923814

11. MAR03254, EC 1.1.1.35, 1.1.1.211
   (S)-3-hydroxypalmitoleoyl-CoA + NAD+ => 3-oxopalmitoleoyl-CoA + H+ + NADH  (mitochondria)
   Genes: HSD17B10 and HADHA and HADH
   Evidence: PMID 7923814, 8319713, 11427448, 9920399

12. MAR03256, EC 2.3.1.16, 1.1.1.211
   3-oxopalmitoleoyl-CoA + CoA => (7Z)-tetradecenoyl-CoA + acetyl-CoA  (mitochondria)
   Genes: HADHA and HADHB and ACAA2
   Evidence: PMID 7923814, 9920399, 9568246

13. MAR03258, EC 1.3.8.7, 1.3.8.8, 1.3.8.9, 1.3.99.-
   (7Z)-tetradecenoyl-CoA + FAD => FADH2 + trans,cis-myristo-2,7-dienoyl-CoA  (mitochondria)
   Genes: ACADVL or ACADL or ACADM or ACAD9
   Evidence: PMID 1047780, 8973539, 11135616

14. MAR03260, EC 4.2.1.17
   H2O + trans,cis-myristo-2,7-dienoyl-CoA => cis-(3S)-hydroxytetradec-7-enoyl-CoA  (mitochondria)
   Genes: HADHA and EHHADH and ECHS1
   Evidence: PMID 9568246, 7923814, 9920399, 10407780

15. MAR03262, EC 1.1.1.35, 1.1.1.211
   cis-(3S)-hydroxytetradec-7-enoyl-CoA + NAD+ => 3-oxomyrist-7-enoyl-CoA + H+ + NADH  (mitochondria)
   Genes: HSD17B10 and HADHA and HADH
   Evidence: PMID 8319713, 11427448, 9920399, 7923814

16. MAR03264, EC 2.3.1.16, 1.1.1.211
   3-oxomyrist-7-enoyl-CoA + CoA => (5Z)-dodecenoyl-CoA + acetyl-CoA  (mitochondria)
   Genes: HADHA and HADHB and ACAA2
   Evidence: PMID 9920399, 9568246, 7923814

17. MAR03272, EC 5.3.3.8, 5.3.3.-
   (2E)-dodecenoyl-CoA <=> (5Z)-dodecenoyl-CoA  (mitochondria)
   Genes: ECH1 or ECI1 or ECI2
   Evidence: PMID 8486162

Genes: ACADVL, ACADL, ACADM, ACAD9, HADHA, EHHADH, ECHS1, HSD17B10, HADH, HADHB, ACAA2, ECH1, ECI1, ECI2

Subsystem: Beta oxidation of unsaturated fatty acids (n-7) (mitochondrial)